392828.3 (emmamglass/ProbioticsAndWomensHealth): Limonene and pinene degradation
Organism: Actinomadura chibensis
10 reactions and 50 genes.
The model file names no subsystems; reactions are grouped by the subsystem or pathway that their identifiers have in BiGG, VMH, KEGG or MetaCyc, so a group may be only a fragment of its pathway.
The model names genes by KEGG entries, such as nml:Namu_1348. These are probably homologs, not this organism's own genes.

1. Aldehyde:NAD+ oxidoreductase, EC 1.2.1.3
   Perillaldehyde + H2O + NAD ⇌ Perillic acid + NADH + 2 H+  (cytosol)
   Genes: nml:Namu_1348 or tfu:Tfu_0744 or actw:F7P10_05025 or rop:ROP_pROB01-04030 or mll:B1R94_21535 or mtua:CSH63_13345 or roa:Pd630_LPD04390 or mva:Mvan_0904 or actw:F7P10_25560 or amyc:CU254_22060 or abai:IMCC26256_111342

2. cis-2-Methyl-5-isopropylhexa-2,5-dienoyl-CoA hydro-lyase, EC 4.2.1.17
   cis-2-Methyl-5-isopropylhexa-2,5-dienoyl-CoA + H2O ⇌ 3-Hydroxy-2,6-dimethyl-5-methylene-heptanoyl-CoA  (cytosol)
   Genes: bsd:BLASA_3031 or actw:F7P10_41155 or actw:F7P10_26200 or sro:Sros_8352 or bly:A2T55_15860 or psl:Psta_1892 or fri:FraEuI1c_5229 or sok:D0B54_16600 or fal:FRAAL4766 or rhz:RHPLAN_20560 or mthn:4412656_00738 or actw:F7P10_14385 or actw:F7P10_17670 or fri:FraEuI1c_5305 or actw:F7P10_39390 or mcht:MCHIJ_42380 or six:BSY16_4298 or pvr:PverR02_11620

3. trans-2-Methyl-5-isopropylhexa-2,5-dienoyl-CoA hydro-lyase, EC 4.2.1.17
   trans-2-Methyl-5-isopropylhexa-2,5-dienoyl-CoA + H2O ⇌ 3-Hydroxy-2,6-dimethyl-5-methylene-heptanoyl-CoA  (cytosol)
   Genes: bsd:BLASA_3031 or actw:F7P10_41155 or actw:F7P10_26200 or sro:Sros_8352 or bly:A2T55_15860 or psl:Psta_1892 or fri:FraEuI1c_5229 or sok:D0B54_16600 or fal:FRAAL4766 or rhz:RHPLAN_20560 or mthn:4412656_00738 or actw:F7P10_14385 or actw:F7P10_17670 or fri:FraEuI1c_5305 or actw:F7P10_39390 or mcht:MCHIJ_42380 or six:BSY16_4298 or pvr:PverR02_11620

4. limonene,NADPH:oxygen oxidoreductase, EC 1.14.13.107
   (+)-Limonene + NADPH + O2 + H+ → Limonene oxide + H2O + NADP  (cytosol)
   Genes: gta:BCM27_22070 or sphj:BSL82_10485 or pmad:BAY61_15565 or pmob:HG718_00680 or stri:C7M71_007320 or sbh:SBI_00943 or pdx:Psed_5126 or rli:RLO149_c005640 or gob:Gobs_2267

5. (S)-limonene,NADH:oxygen oxidoreductase, EC 1.14.13.107
   Limonene + NADH + O2 + H+ → (4S)-Limonene-1,2-epoxide + H2O + NAD  (cytosol)
   Genes: gta:BCM27_22070 or sphj:BSL82_10485 or pmad:BAY61_15565 or pmob:HG718_00680 or stri:C7M71_007320 or sbh:SBI_00943 or pdx:Psed_5126 or rli:RLO149_c005640 or gob:Gobs_2267

6. Limonene 1,2-Monooxygenase, EC 1.14.13.107
   NADH + O2 + H+ + (+)-Limonene → H2O + NAD + Limonene oxide  (cytosol)
   Genes: gta:BCM27_22070 or sphj:BSL82_10485 or pmad:BAY61_15565 or pmob:HG718_00680 or stri:C7M71_007320 or sbh:SBI_00943 or pdx:Psed_5126 or rli:RLO149_c005640 or gob:Gobs_2267

7. (S)-limonene,NADPH:oxygen oxidoreductase, EC 1.14.13.107
   NADPH + O2 + H+ + Limonene → H2O + NADP + (4S)-Limonene-1,2-epoxide  (cytosol)
   Genes: gta:BCM27_22070 or sphj:BSL82_10485 or pmad:BAY61_15565 or pmob:HG718_00680 or stri:C7M71_007320 or sbh:SBI_00943 or pdx:Psed_5126 or rli:RLO149_c005640 or gob:Gobs_2267

8. 4-isopropenyl-7-methyloxepan-2-one lactonohydrolase, EC 3.1.1.83
   (4S,7R)-4-Isopropenyl-7-methyl-2-oxo-oxepanone + H2O → (3S)-6-Hydroxy-3-isopropenyl-heptanoate + H+  (cytosol)
   Genes: pla:Plav_0870 or mets:DK389_13610 or actw:F7P10_24180 or lmoi:VV02_08280 or cwo:Cwoe_4007 or metm:MSMTP_1327 or kphy:AOZ06_24390 or lmoi:VV02_16325 or mets:DK389_03765 or pset:THL1_2258

9. limonene-1,2-epoxide hydrolase, EC 3.3.2.8
   (1R,2R,4S)-1-methyl-4-(prop-1-en-2-yl)cyclohexane-1,2-diol → H2O + (4S)-Limonene-1,2-epoxide  (cytosol)
   Genes: mva:Mvan_0903 or rrt:4535765_01674

10. limonene-1,2-epoxide hydrolase, EC 3.3.2.8
   Limonene-1,2-diol → Limonene oxide + H2O  (cytosol)
   Genes: mva:Mvan_0903 or rrt:4535765_01674

Genes: nml:Namu_1348, tfu:Tfu_0744, actw:F7P10_05025, rop:ROP_pROB01-04030, mll:B1R94_21535, mtua:CSH63_13345, roa:Pd630_LPD04390, mva:Mvan_0904, actw:F7P10_25560, amyc:CU254_22060, abai:IMCC26256_111342, bsd:BLASA_3031, actw:F7P10_41155, actw:F7P10_26200, sro:Sros_8352, bly:A2T55_15860, psl:Psta_1892, fri:FraEuI1c_5229, sok:D0B54_16600, fal:FRAAL4766, rhz:RHPLAN_20560, mthn:4412656_00738, actw:F7P10_14385, actw:F7P10_17670, fri:FraEuI1c_5305, actw:F7P10_39390, mcht:MCHIJ_42380, six:BSY16_4298, pvr:PverR02_11620, gta:BCM27_22070, sphj:BSL82_10485, pmad:BAY61_15565, pmob:HG718_00680, stri:C7M71_007320, sbh:SBI_00943, pdx:Psed_5126, rli:RLO149_c005640, gob:Gobs_2267, pla:Plav_0870, mets:DK389_13610, actw:F7P10_24180, lmoi:VV02_08280, cwo:Cwoe_4007, metm:MSMTP_1327, kphy:AOZ06_24390, lmoi:VV02_16325, mets:DK389_03765, pset:THL1_2258, mva:Mvan_0903, rrt:4535765_01674